AGORA 1.03 Bacteroides sp. D2, a genome-scale metabolic model of Bacteroides sp. D2: subsystems with one or two reactions

Aminobenzoate degradation
1. 4-Nitrophenyl phosphate phosphohydrolase (4NTPPH2)
   4-nitrophenyl phosphate(2-) + H2O -> H+ + phosphate + 4-Hydroxynitrobenzene, p-Nitrophenol  (cytosol)
   Genes: 556259.3.peg.1159 or 556259.3.peg.2573

Tropane, piperidine and pyridine alkaloid biosynthesis
1. 2-Aminoadipate 6-semialdehyde (AADSACYCL), EC 1.2.1.31, 1.4.1.18
   L-allysine -> H2O + H+ + 1-piperideine-6-carboxylate  (cytosol)

Phosphonate and phosphinate metabolism
1. 2 aminoethylphosphonate pyruvate transaminase (AEPPT)
   (2-Aminoethyl)phosphonate + pyruvate -> L-alanine + Phosphonoacetaldehyde  (cytosol)
   Genes: 556259.3.peg.3695

Miscellaneous
1. Alcohol Dehydrogenase (Methanol) (ALCD1), EC 1.1.1.244
   methanol + NAD+ <-> formaldehyde + H+ + NADH  (cytosol)
2. Carboxylic Acid Dissociation (H2CO3D)
   CO2 + H2O <-> H+ + Bicarbonate  (cytosol)
   Genes: 556259.3.peg.3204

Methane metabolism
1. aldehyde dehydrogenase (formaldehyde, NAD) (ALDD1), EC 1.2.1.46
   formaldehyde + H2O + NAD+ -> Formate + 2 H+ + NADH  (cytosol)
2. Coenzyme B:coenzyme M:methanophenazine oxidoreductase (COBCOMOX)
   CoM-S-S-CoB + Dihydromethanophenazine <-> Coenzyme B + Coenzyme M + Methanophenazine  (cytosol)
   Genes: 556259.3.peg.1111 and 556259.3.peg.1112 and 556259.3.peg.1113

Glutathione metabolism
1. Alanyl Aminopeptidase (Cys-Gly) (AMPTASECG), EC 3.4.11.1, 3.4.11.2, 3.4.11.23
   L-cysteinylglycine + H2O -> L-cysteine + Glycine  (cytosol)
   Genes: 556259.3.peg.1480 or 556259.3.peg.3270 or 556259.3.peg.4394 or 556259.3.peg.4871 or 556259.3.peg.5165

beta-Alanine metabolism
1. Aspartate 1-Decarboxylase (ASP1DC), EC 4.1.1.11, 4.1.1.15
   L-aspartate(1-) + H+ -> beta-alanine + CO2  (cytosol)
   Genes: 556259.3.peg.1233

Nitrogen metabolism
1. carbamate hydro-lyase (CBMTHL2)
   Carbamate + 2 H+ <-> CO2 + Ammonium  (cytosol)
2. Ammonia-forming cytochrome c nitrite reductase, periplasmic (Menaquinol) (NO2rPmq)
   2 H+ [extracellular space] + 3 Menaquinol 8 [cytosol] + Nitrite [extracellular space] -> 2 H2O [extracellular space] + 3 Menaquinone 8 [cytosol] + Ammonium [extracellular space]
   Genes: BSGG_3430 and BSGG_3431 and BSGG_3432 and BSGG_3433

Benzoate degradation
1. 4-carboxymuconolactone decarboxylase (CMLDC), EC 4.1.1.44
   2-Carboxy-2,5-dihydro-5-oxofuran-2-acetate + H+ -> 5-Oxo-4,5-dihydrofuran-2-acetate + CO2  (cytosol)
   Genes: 556259.3.peg.3539

Cholesterol metabolism
1. Dimethylallyltranstransferase (DMATT), EC 2.5.1.1
   Dimethylallyl diphosphate + Isopentenyl diphosphate -> Geranyl diphosphate + Diphosphate  (cytosol)
   Genes: 556259.3.peg.1818 or 556259.3.peg.3791
2. Geranyltranstransferase (GRTT), EC 2.5.1.10
   Geranyl diphosphate + Isopentenyl diphosphate -> Farnesyl diphosphate + Diphosphate  (cytosol)
   Genes: 556259.3.peg.1818 or 556259.3.peg.3791

Nucleotide sugar metabolism
1. Glucose-1-Phosphate Thymidylyltransferase (G1PTT), EC 2.7.7.24
   dTTP + D-Glucose 1-phosphate + H+ -> dTDP-glucose(2-) + Diphosphate  (cytosol)
   Genes: 556259.3.peg.3676 or 556259.3.peg.452 or 556259.3.peg.4564
2. DTDPglucose 4, 6-Dehydratase (TDPGDH), EC 4.2.1.46
   dTDP-glucose(2-) -> dTDP-4-dehydro-6-deoxy-alpha-D-glucose(2-) + H2O  (cytosol)
   Genes: 556259.3.peg.3677 or 556259.3.peg.451 or 556259.3.peg.4567 or 556259.3.peg.79

tRNA Charging
1. glutamyl-tRNA reductase (GLUTRR), EC 1.2.1.70
   L-Glutamyl-tRNA(Glu) + H+ + NADPH -> L-Glutamate 1-semialdehyde + NADP+ + tRNA (Glu)  (cytosol)
2. Glutamyl-tRNA synthetase (GLUTRS), EC 6.1.1, 6.1.1.17, 6.1.1.24
   ATP + L-glutamate(1-) + tRNA (Glu) -> AMP + L-Glutamyl-tRNA(Glu) + Diphosphate  (cytosol)
   Genes: 556259.3.peg.5122

Tetrahydrobiopterin metabolism
1. GTP Cyclohydrolase I (GTPCI), EC 3.5.4.16
   GTP + H2O -> 7,8-dihydroneopterin 3-triphosphate(4-) + Formate + H+  (cytosol)
   Genes: 556259.3.peg.1579 or 556259.3.peg.4252

Squalene and cholesterol synthesis
1. Isopentenyl-Diphosphate D-Isomerase (IPDDI), EC 5.3.3.2
   Isopentenyl diphosphate <-> Dimethylallyl diphosphate  (cytosol)
   Genes: 556259.3.peg.1519

Aminophosphonate metabolism
1. phosphonoacetaldehyde hydrolase (PACTH)
   H2O + Phosphonoacetaldehyde -> acetaldehyde + phosphate  (cytosol)
   Genes: 556259.3.peg.3694

Lipoate metabolism
1. RE1944 (RE1944C), EC 2.7.7.63, 6.3.1.20
   ATP + Lipoate <-> lipoyl-AMP(1-) + Diphosphate  (cytosol)
   Genes: 556259.3.peg.553

Sulfur metabolism
1. Sulfate adenyltransferase (SADT2), EC 2.7.7.4
   ATP + GTP + H2O + sulfate -> 5-adenylyl sulfate(2-) + GDP + phosphate + Diphosphate  (cytosol)
   Genes: 556259.3.peg.439 and 556259.3.peg.440
2. Thioredoxin reductase (EC 1.8.1.9) (TRDRr)
   H+ + NADPH + Oxidized thioredoxin <-> NADP+ + Reduced thioredoxin  (cytosol)
   Genes: 556259.3.peg.1207